Model Exported from COBRA Toolbox (duartetorreserick/Genome-scale_metabolic_reconstruction): pyridoxal 5'-phosphate salvage I
Organism: an organism or community that the file does not name
4 reactions and 3 genes.
The model file names no subsystems; reactions are grouped by the subsystem or pathway that their identifiers have in BiGG, VMH, KEGG or MetaCyc, so a group may be only a fragment of its pathway.

1. ATP:pyridoxal 5'-phosphotransferase (PYRAMKIN-RXN), EC 2.7.1.35
   ATP + pyridoxamine => H+ + ADP + pyridoxamine 5'-phosphate  (cytosol)

2. ATP:pyridoxal 5'-phosphotransferase (PYRIDOXKIN-RXN), EC 2.7.1.35
   ATP + pyridoxal => H+ + ADP + pyridoxal 5'-phosphate  (cytosol)
   Genes: G_PHVUL.001G232200 [PHVUL.001G232200]

3. ATP:pyridoxal 5'-phosphotransferase (PNKIN-RXN), EC 2.7.1.35
   ATP + pyridoxine => H+ + ADP + pyridoxine 5'-phosphate  (cytosol)

4. Pyridoxine 5-phosphate:oxygen oxidoreductase (deaminating) (PNPOXI-RXN), EC 1.4.3.5
   oxygen + pyridoxine 5'-phosphate => pyridoxal 5'-phosphate + hydrogen peroxide  (cytosol)
   Genes: G_PHVUL.010G115400 [PHVUL.010G115400] or G_PHVUL.009G037700 [PHVUL.009G037700]